Pathway: Nucleotide metabolism - Streptomyces sp. JL2001
KEGG pathway stjl01232
Organism: Streptomyces sp. JL2001 (Prokaryotes > Bacteria > Actinomycetota > Streptomyces)
Derived from the reference map by orthology, which does not show that the pathway is active here.
Only part of this genome's gene assignments is listed here.
Class: Pathway map

Pyrimidine deoxyribonucleotide biosynthesis, UDP => dTTP (module M00938, complete in this genome):
(1) UDP <=> dUDP. Reaction R02018.
(2) dUDP <=> dUTP. ATP + dUDP <=> ADP + dUTP (R02331, EC 2.7.4.6). Catalysed by nucleoside-diphosphate kinase: ndk (ACE1OA_22825).
(3) dUTP => dUMP. dUTP + H2O <=> dUMP + Diphosphate (R02100, EC 3.6.1.23). Catalysed by dUTP diphosphatase: dut (ACE1OA_08595).
(4) dUMP => dTMP. 5,10-Methylenetetrahydrofolate + dUMP + NADPH + H+ <=> Tetrahydrofolate + dTMP + NADP+ (R06613, EC 2.1.1.148). Catalysed by thymidylate synthase (FAD): thyX (ACE1OA_09245).
(5) dTMP => dTDP. ATP + dTMP <=> ADP + dTDP (R02094, EC 2.7.4.9). Catalysed by dTMP kinase: tmk (ACE1OA_18940).
(6) dTDP <=> dTTP. ATP + dTDP <=> ADP + dTTP (R02093, EC 2.7.4.6). Catalysed by nucleoside-diphosphate kinase: ndk.

Adenine ribonucleotide biosynthesis, IMP => ADP,ATP (module M00049, complete in this genome):
(1) IMP => N6-(1,2-Dicarboxyethyl)-AMP. Reaction R01135.
(2) N6-(1,2-Dicarboxyethyl)-AMP => AMP. N6-(1,2-Dicarboxyethyl)-AMP <=> Fumarate + AMP (R01083, EC 4.3.2.2). Catalysed by adenylosuccinate lyase: purB (ACE1OA_29865).
(3) AMP <=> ADP. Reaction R00127 or R00333.
(4) ADP <=> ATP. ATP + NDP <=> ADP + Nucleoside triphosphate (R00331, EC 2.7.4.6). Catalysed by nucleoside-diphosphate kinase: ndk.

Deoxyribonucleotide biosynthesis, ADP/GDP/CDP/UDP => dATP/dGTP/dCTP/dUTP (module M00053, partly present):
(1) ADP => dADP. Reaction R02017.
(2) dADP <=> dATP. ATP + dADP <=> ADP + dATP (R01137, EC 2.7.4.6). Catalysed by nucleoside-diphosphate kinase: ndk.
(3) New starting compound: GDP => dGDP. Reaction R02019.
(4) dGDP <=> dGTP. ATP + dGDP <=> ADP + dGTP (R01857, EC 2.7.4.6). Catalysed by nucleoside-diphosphate kinase: ndk.
(5) New starting compound: CDP => dCDP. Reaction R02024.
(6) dCDP <=> dCTP. ATP + dCDP <=> ADP + dCTP (R02326, EC 2.7.4.6). Catalysed by nucleoside-diphosphate kinase: ndk.
(7) New starting compound: UDP <=> dUDP. Reaction R02018.
(8) dUDP <=> dUTP. Reaction R02331 (ndk), as in step 2 of module M00938.

Guanine ribonucleotide biosynthesis, IMP => GDP,GTP (module M00050, partly present):
(1) IMP => Xanthosine 5'-phosphate. Reaction R01130.
(2) Xanthosine 5'-phosphate => GMP. ATP + Xanthosine 5'-phosphate + Ammonia <=> AMP + Diphosphate + GMP (R01230, EC 6.3.5.2). Catalysed by GMP synthase (glutamine-hydrolysing): guaA (ACE1OA_13930). Alternatively: ATP + Xanthosine 5'-phosphate + L-Glutamine + H2O <=> AMP + Diphosphate + GMP + L-Glutamate (R01231, EC 6.3.5.2). Catalysed by GMP synthase (glutamine-hydrolysing): guaA.
(3) GMP <=> GDP. Reaction R00332.
(4) GDP <=> GTP. ATP + GDP <=> ADP + GTP (R00330, EC 2.7.4.6). Catalysed by nucleoside-diphosphate kinase: ndk.

Pyrimidine ribonucleotide biosynthesis, UMP => UDP/UTP,CDP/CTP (module M00052, partly present):
(1) UMP <=> UDP. ATP + UMP <=> ADP + UDP (R00158, EC 2.7.4.22). Catalysed by uridylate kinase: pyrH (ACE1OA_09725).
(2) UDP <=> UTP. ATP + UDP <=> ADP + UTP (R00156, EC 2.7.4.6). Catalysed by nucleoside-diphosphate kinase: ndk.
(3) UTP => CTP. Reaction R00571 or R00573.
(4) CTP <=> CDP. ATP + CDP <=> ADP + CTP (R00570, EC 2.7.4.6). Catalysed by nucleoside-diphosphate kinase: ndk.

Further reactions:
* Adenosine => Inosine. Adenosine + H2O <=> Inosine + Ammonia (R01560, EC 3.5.4.4). Catalysed by adenosine deaminase: ACE1OA_06750.
* Hypoxanthine => IMP. IMP + Diphosphate <=> Hypoxanthine + 5-Phospho-alpha-D-ribose 1-diphosphate (R01132, EC 2.4.2.8). Catalysed by hypoxanthine phosphoribosyltransferase: hpt (ACE1OA_19130).
* Guanine => GMP. GMP + Diphosphate <=> Guanine + 5-Phospho-alpha-D-ribose 1-diphosphate (R01229, EC 2.4.2.8). Catalysed by hypoxanthine phosphoribosyltransferase: hpt.
* Uracil => UMP. UMP + Diphosphate <=> Uracil + 5-Phospho-alpha-D-ribose 1-diphosphate (R00966, EC 2.4.2.9). Catalysed by uracil phosphoribosyltransferase: upp (ACE1OA_16720); pyrimidine operon attenuation protein / uracil phosphoribosyltransferase: pyrR (ACE1OA_28940).
* CMP <=> CDP. ATP + CMP <=> ADP + CDP (R00512, EC 2.7.4.25). Catalysed by CMP/dCMP kinase: cmk (ACE1OA_27375).
* dUMP => dUDP. ATP + dUMP <=> ADP + dUDP (R02098, EC 2.7.4.9). Catalysed by dTMP kinase: tmk.
* dCMP <=> dCDP. ATP + dCMP <=> ADP + dCDP (R01665, EC 2.7.4.25). Catalysed by CMP/dCMP kinase: cmk.
* dCTP => dUTP. dCTP + H2O <=> dUTP + Ammonia (R02325, EC 3.5.4.13). Catalysed by dCTP deaminase: dcd (ACE1OA_18380).
* Adenosine <=> AMP. ATP + Adenosine <=> ADP + AMP (R00185, EC 2.7.1.20). Catalysed by adenosine kinase: ACE1OA_25230.
* Xanthine => Xanthosine 5'-phosphate. Xanthosine 5'-phosphate + Diphosphate <=> Xanthine + 5-Phospho-alpha-D-ribose 1-diphosphate (R02142, EC 2.4.2.8). Catalysed by hypoxanthine phosphoribosyltransferase: hpt.
* XTP => Xanthosine 5'-phosphate. XTP + H2O <=> Xanthosine 5'-phosphate + Diphosphate (R02720, EC 3.6.1.66). Catalysed by XTP/dITP diphosphohydrolase: rdgB (ACE1OA_21685).
* dIDP <=> dITP. ATP + dIDP <=> ADP + dITP (R03530, EC 2.7.4.6). Catalysed by nucleoside-diphosphate kinase: ndk.
* dITP => 2'-Deoxyinosine 5'-phosphate. dITP + H2O <=> 2'-Deoxyinosine 5'-phosphate + Diphosphate (R03531, EC 3.6.1.66). Catalysed by XTP/dITP diphosphohydrolase: rdgB.
* IDP <=> ITP. ATP + IDP <=> ADP + ITP (R00722, EC 2.7.4.6). Catalysed by nucleoside-diphosphate kinase: ndk.
* Deoxyadenosine => Deoxyinosine. Deoxyadenosine + H2O <=> Deoxyinosine + Ammonia (R02556, EC 3.5.4.4). Catalysed by adenosine deaminase: ACE1OA_06750.

Modules complete in this genome:
* Adenine ribonucleotide biosynthesis, IMP => ADP,ATP (M00049)
* Pyrimidine deoxyribonucleotide biosynthesis, UDP => dTTP (M00938)
